Path2Models BMID000000142627: Retinol metabolism
Organism: Psychromonas sp. CNPT3
2 reactions and 1 gene.
The model assigns no subsystems; reactions are grouped by the KEGG pathway of their KEGG reaction, so a group may be only a fragment of its pathway. Arrows are two-way because the pipeline did not curate directions.

1. retinol:NAD+ oxidoreductase (MNXR4592_i), EC 1.1.1.1, 1.1.1.105
   H(+) + NADH(2-) + retinal <-> all-trans-retinol + NAD(+)  (intracellular)
   Genes: PCNPT3_03310
   KEGG R02124

2. retinol: NADP+ oxidoreductase (MNXR4593_i), EC 1.1.1.-, 1.1.1.105, 1.1.1.300
   H(+) + retinal + NADPH <-> all-trans-retinol + NADP(+)  (intracellular)
   Genes: PCNPT3_03310
   KEGG R08379